Pyruvate metabolism in an organism or community that the file does not name
Subsystem of Lactobacillus_SEED_model (Devlin-Moyer/macaw), a genome-scale metabolic model of an organism or community that the file does not name. It holds 10 reactions and 22 genes.
The model file names no subsystems; reactions are grouped by the subsystem or pathway that their identifiers have in BiGG, VMH, KEGG or MetaCyc, so a group may be only a fragment of its pathway.

reaction | equation | compartment | EC | gene rule | PMID
Lactate ferricytochrome c 2 oxidoreductase | 2 Cytochrome c3+ + D-Lactate <-> Pyruvate + 2 H+ + 2 Cytochrome c2+ | cytosol_0 | 1.1.2.4 | NC_004567.2_prot_YP_004889815.1_1704 or NC_004567.2_prot_YP_004888835.1_737 | -
Pyruvate:oxygen 2-oxidoreductase (phosphorylating) | O2 + Phosphate + Pyruvate + H+ -> CO2 + H2O2 + Acetylphosphate | cytosol_0 | 1.2.3.3 | NC_004567.2_prot_YP_004888816.1_718 or NC_004567.2_prot_YP_004890281.1_2166 or NC_004567.2_prot_YP_004891062.1_2924 or NC_004567.2_prot_YP_004888818.1_720 or NC_004567.2_prot_YP_004891064.1_2926 | -
ATP:pyruvate,water phosphotransferase | H2O + ATP + Pyruvate -> Phosphate + AMP + Phosphoenolpyruvate + 3 H+ | cytosol_0 | 2.7.9.2 | NC_004567.2_prot_YP_004889688.1_1580 | -
Lactate NAD plus oxidoreductase | NAD + D-Lactate <-> NADH + Pyruvate + H+ | cytosol_0 | 1.1.1.28 | (NC_004567.2_prot_YP_004888835.1_737 or NC_004567.2_prot_YP_004889815.1_1704) or (NC_004567.2_prot_YP_004889815.1_1704 or NC_004567.2_prot_YP_004888835.1_737) | -
(S)-Lactate:ferricytochrome-c 2-oxidoreductase | 2 Cytochrome c3+ + L-Lactate <-> Pyruvate + 2 H+ + 2 Cytochrome c2+ | cytosol_0 | 1.1.2.3 | NC_004567.2_prot_YP_004889141.1_1037 or NC_004567.2_prot_YP_004889892.1_1780 or NC_004567.2_prot_YP_004890054.1_1941 or NC_004567.2_prot_YP_004889016.1_918 or NC_004567.2_prot_YP_004888540.1_444 or NC_004567.2_prot_YP_004888383.1_290 | -
Acetyl-CoA:formate C-acetyltransferase | Acetyl-CoA + Formate <-> CoA + Pyruvate | cytosol_0 | 2.3.1.54 | (NC_004567.2_prot_YP_004890259.1_2144 or NC_004567.2_prot_YP_004890827.1_2697) or (NC_004567.2_prot_YP_004890257.1_2142 or NC_004567.2_prot_YP_004890828.1_2698) | -
oxaloacetate carboxy lyase pyruvate forming | Oxaloacetate + H+ -> CO2 + Pyruvate | cytosol_0 | 1.1.1.38, 1.1.1.40, 4.1.1.112 | NC_004567.2_prot_YP_004889542.1_1437 | -
S malate NAD plus oxidoreductase decarboxylating | NAD + L-Malate -> NADH + CO2 + Pyruvate | cytosol_0 | 1.1.1.38, 1.1.1.39 | NC_004567.2_prot_YP_004889029.1_931 | -
(S)-Malate:NADP+ oxidoreductase(oxaloacetate-decarboxylating) | NADP + L-Malate -> NADPH + CO2 + Pyruvate | cytosol_0 | 1.1.1.40 | NC_004567.2_prot_YP_004889019.1_921 | -
S lactate acetaldehyde lyase formate forming | L-Lactate <-> Formate + Acetaldehyde | cytosol_0 | 4.1.2.36 | NC_004567.2_prot_YP_004888506.1_410 | -

Genes: NC_004567.2_prot_YP_004888816.1_718, NC_004567.2_prot_YP_004890281.1_2166, NC_004567.2_prot_YP_004891062.1_2924, NC_004567.2_prot_YP_004888818.1_720, NC_004567.2_prot_YP_004891064.1_2926, NC_004567.2_prot_YP_004889815.1_1704, NC_004567.2_prot_YP_004888835.1_737, NC_004567.2_prot_YP_004889688.1_1580, NC_004567.2_prot_YP_004889542.1_1437, NC_004567.2_prot_YP_004889141.1_1037, NC_004567.2_prot_YP_004889892.1_1780, NC_004567.2_prot_YP_004890054.1_1941, NC_004567.2_prot_YP_004889016.1_918, NC_004567.2_prot_YP_004888540.1_444, NC_004567.2_prot_YP_004888383.1_290, NC_004567.2_prot_YP_004889029.1_931, NC_004567.2_prot_YP_004889019.1_921, NC_004567.2_prot_YP_004888506.1_410, NC_004567.2_prot_YP_004890259.1_2144, NC_004567.2_prot_YP_004890827.1_2697, NC_004567.2_prot_YP_004890257.1_2142, NC_004567.2_prot_YP_004890828.1_2698